Arginine and proline metabolism in Clostridium bartlettii DSM 16795
Subsystem of AGORA 1.03 Clostridium bartlettii DSM 16795, a genome-scale metabolic model of Clostridium bartlettii DSM 16795. It holds 13 reactions and 19 genes.

1. N-acetylornithine carbamoyltransferase (ACOCT)
   N(2)-acetyl-L-ornithine + Carbamoyl phosphate → N-Acetyl-L-citrulline + phosphate  (cytosol)
   Genes: 445973.7.peg.1834

2. Trans-aconitate methyltransferase (ACONMT), EC 2.1.1.144
   trans-Aconitate + S-Adenosyl-L-methionine → E-3-carboxy-2-pentenedioate 6-methyl ester + S-Adenosyl-L-homocysteine  (cytosol)
   Genes: 445973.7.peg.262

3. acetylornithine transaminase (ACOTA), EC 2.6.1.11
   N(2)-acetyl-L-ornithine + 2-Oxoglutarate ⇌ 2-acetamido-5-oxopentanoate + L-glutamate(1-)  (cytosol)
   Genes: 445973.7.peg.1292

4. glutamate 5-kinase (GLU5K), EC 2.7.2.11
   ATP + L-glutamate(1-) → ADP + L-Glutamate 5-phosphate  (cytosol)
   Genes: 445973.7.peg.2499

5. Glutamate-5-semialdehyde dehydrogenase, reversible (G5SDr)
   L-Glutamate 5-phosphate + H+ + NADPH ⇌ L-Glutamate 5-semialdehyde + NADP+ + phosphate  (cytosol)
   Genes: 445973.7.peg.2498

6. ornithine transacetylase (ORNTAC), EC 2.3.1.35
   N(2)-acetyl-L-ornithine + L-glutamate(1-) ⇌ N-acetyl-L-glutamate(2-) + Ornithine  (cytosol)
   Genes: 445973.7.peg.1294

7. acetylglutamate kinase (ACGK), EC 2.7.2.8
   N-acetyl-L-glutamate(2-) + ATP → N-acetyl-L-gamma-glutamyl phosphate(3-) + ADP  (cytosol)
   Genes: 445973.7.peg.1293

8. arginine decarboxylase (ARGDC), EC 4.1.1.19
   L-argininium(1+) + H+ → agmatinium(2+) + CO2  (cytosol)
   Genes: 445973.7.peg.2354

9. L-Erythro-4-Hydroxyglutamate:2-Oxoglutarate Aminotransferase (EHGLAT), EC 2.6.1.23
   2-Oxoglutarate + erythro-4-hydroxy-L-glutamate(1-) → 4-hydroxy-2-oxoglutarate(2-) + L-glutamate(1-)  (cytosol)
   Genes: (445973.7.peg.1968 and 445973.7.peg.1969) or 445973.7.peg.2017 or 445973.7.peg.2722 or (445973.7.peg.482 and 445973.7.peg.692) or 445973.7.peg.823

10. 2-dehydro-3-deoxy-phosphogluconate aldolase (DDPGA), EC 4.1.3.16, 4.1.3.42
   4-hydroxy-2-oxoglutarate(2-) ⇌ glyoxylate + pyruvate  (cytosol)
   Genes: 445973.7.peg.326

11. methylthioadenosine nucleosidase (MTAN), EC 3.2.2.16, 3.2.2.9
   5-Methylthioadenosine + H2O → 5-Methylthio-D-ribose + Adenine  (cytosol)
   Genes: 445973.7.peg.2624 or 445973.7.peg.798

12. L-ProlineNADP+ 5-oxidoreductase (P5CRyr)
   NADP+ + L-proline ⇌ 1-Pyrroline-5-carboxylate + 2 H+ + NADPH  (cytosol)
   Genes: 445973.7.peg.1457

13. L-ProlineNAD+ 5-Oxidoreductase (PRO1x), EC 1.5.1.2, 1.5.99.8
   NAD+ + L-proline → 1-Pyrroline-5-carboxylate + 2 H+ + NADH  (cytosol)
   Genes: 445973.7.peg.1457